Inositol phosphate metabolism in an organism or community that the file does not name
Subsystem of iRhto1108C (ranaabarghout/kinGEMs), a genome-scale metabolic model of an organism or community that the file does not name. It holds 24 reactions and 21 genes.
The model file names no subsystems; reactions are grouped by the subsystem or pathway that their identifiers have in BiGG, VMH, KEGG or MetaCyc, so a group may be only a fragment of its pathway.

1. myo-inositol hexakisphosphate 3-phosphohydrolase, EC 3.1.3.8
   H2O + 5 H+ + myo-inositol hexakisphosphate => 1D-myo-Inositol 1,2,4,5,6-pentakisphosphate + phosphate  (vacuole)
   Genes: DIA3

2. PI synthase, EC 2.7.8.11
   CDP-diacylglycerol + myo-inositol => CMP + H+ + 1-Phosphatidyl-1D-myo-inositol  (endoplasmic reticulum membrane)
   Genes: PIS1

3. Phospholipase C (PI-4,5-P), EC 3.1.4.11
   H2O + 1-Phosphatidyl-1D-myo-inositol 4,5-bisphosphate => Diacylglycerol + H+ + 1D-myo-inositol 1,4,5-trisphosphate  (cytoplasm)
   Genes: PLC1

4. D-myo-Inositol-1,4,5-trisphosphate 5-phosphohydrolase
   H2O + 2 H+ + 1D-myo-inositol 1,4,5-trisphosphate <=> Inositol 1,4-bisphosphate + phosphate  (cytoplasm)
   Genes: INP52,INP53

5. PI-3-P phosphatase, EC 3.1.3.64
   H2O + 1-Phosphatidyl-1D-myo-inositol 3-phosphate => 1-Phosphatidyl-1D-myo-inositol + phosphate  (cell envelope)
   Genes: INP52 or INP53

6. Phosphatidylinositol 4-kinase, EC 2.7.1.67
   ATP + 1-Phosphatidyl-1D-myo-inositol => ADP + H+ + 1-Phosphatidyl-1D-myo-inositol 4-phosphate  (cell envelope)
   Genes: LSB6 or STT4

7. PI-4-P 5-kinase, EC 2.7.1.68
   ATP + 1-Phosphatidyl-1D-myo-inositol 4-phosphate => ADP + H+ + 1-Phosphatidyl-1D-myo-inositol 4,5-bisphosphate  (cell envelope)
   Genes: MSS4

8. PI-4,5-P phosphatase, EC 3.1.3.36
   H2O + 1-Phosphatidyl-1D-myo-inositol 4,5-bisphosphate => 1-Phosphatidyl-1D-myo-inositol 4-phosphate + phosphate  (cell envelope)
   Genes: INP51 or INP52 or INP53 or INP53,INP52

9. PI-3-P phosphatase, EC 3.1.3.64
   H2O + 1-Phosphatidyl-1D-myo-inositol 3-phosphate => 1-Phosphatidyl-1D-myo-inositol + phosphate  (cytoplasm)
   Genes: YMR1 or INP52 or INP53

10. Phospholipase C (PI), EC 3.1.4.3
   H2O + 1-Phosphatidyl-1D-myo-inositol => Diacylglycerol + H+ + 1D-myo-inositol 1-phosphate  (cytoplasm)
   Genes: rt3387

11. PI-3-P phosphatase, EC 3.1.3.64
   H2O + 1-Phosphatidyl-1D-myo-inositol 3-phosphate => 1-Phosphatidyl-1D-myo-inositol + phosphate  (endoplasmic reticulum membrane)
   Genes: SAC1

12. PI-3-P phosphatase, EC 3.1.3.64
   H2O + 1-Phosphatidyl-1D-myo-inositol 3-phosphate => 1-Phosphatidyl-1D-myo-inositol + phosphate  (Golgi membrane)
   Genes: SAC1

13. Phosphatidylinositol 4-kinase, EC 2.7.1.67
   ATP + 1-Phosphatidyl-1D-myo-inositol => ADP + H+ + 1-Phosphatidyl-1D-myo-inositol 4-phosphate  (Golgi membrane)
   Genes: FRQ1 and PIK1

14. Phosphatidylinositol 4-kinase, EC 2.7.1.67
   ATP [vacuolar membrane] + 1-Phosphatidyl-1D-myo-inositol [vacuolar membrane] => ADP [cell envelope] + H+ [vacuolar membrane] + 1-Phosphatidyl-1D-myo-inositol 4-phosphate [vacuolar membrane]
   Genes: LSB6

15. Phosphatidylinositol 4-kinase, EC 2.7.1.67
   ATP + 1-Phosphatidyl-1D-myo-inositol => ADP + H+ + 1-Phosphatidyl-1D-myo-inositol 4-phosphate  (nucleus)
   Genes: PIK1

16. PI-4-P 5-kinase, EC 2.7.1.68
   ATP + 1-Phosphatidyl-1D-myo-inositol 4-phosphate => ADP + H+ + 1-Phosphatidyl-1D-myo-inositol 4,5-bisphosphate  (nucleus)
   Genes: MSS4

17. Phospholipase C (PI-4,5-P), EC 3.1.4.11
   H2O + 1-Phosphatidyl-1D-myo-inositol 4,5-bisphosphate => Diacylglycerol + H+ + 1D-myo-inositol 1,4,5-trisphosphate  (nucleus)
   Genes: PLC1

18. inositol-1,4,5-triphosphate 6-kinase, EC 2.7.1.151
   ATP + 1D-myo-inositol 1,4,5-trisphosphate => ADP + H+ + 1D-myo-inositol 1,4,5,6-tetrakisphosphate  (nucleus)
   Genes: ARG82

19. inositol-1,4,5,6- tetrakisphosphate 3-kinase, EC 2.7.1.151
   ATP + 4 H+ + 1D-myo-inositol 1,4,5,6-tetrakisphosphate => ADP + myo-inositol 1,3,4,5,6-pentakisphosphate  (nucleus)
   Genes: ARG82

20. inositol-1,4,5-trisphosphate 3-kinase, EC 2.7.1.151
   ATP + 1D-myo-inositol 1,4,5-trisphosphate => ADP + H+ + 1D-myo-inositol 1,3,4,5-tetrakisphosphate  (nucleus)
   Genes: ARG82

21. Phosphatidylinositol 3-kinase, EC 2.7.1.137
   ATP [vacuolar membrane] + 1-Phosphatidyl-1D-myo-inositol [vacuolar membrane] => ADP [cell envelope] + H+ [vacuolar membrane] + 1-Phosphatidyl-1D-myo-inositol 3-phosphate [vacuolar membrane]
   Genes: VPS15 and (VPS34 or TOR1)

22. PI-3-P 5-kinase, EC 2.7.1.150
   ATP + 1-Phosphatidyl-1D-myo-inositol 3-phosphate => ADP + H+ + 1-Phosphatidyl-1D-myo-inositol 3,5-bisphosphate  (vacuolar membrane)
   Genes: FAB1

23. PI-4,5-P phosphatase, EC 3.1.3.36
   H2O + 1-Phosphatidyl-1D-myo-inositol 4,5-bisphosphate => 1-Phosphatidyl-1D-myo-inositol 4-phosphate + phosphate  (cytoplasm)
   Genes: INP51 or INP52 or INP53 or INP53,INP52

24. PI-4-P phosphatase, EC 3.1.3.-
   H2O + 1-Phosphatidyl-1D-myo-inositol 4-phosphate => 1-Phosphatidyl-1D-myo-inositol + phosphate  (cytoplasm)
   Genes: INP52 or INP53

Genes: ARG82, INP52,INP53, DIA3, PIS1, rt3387, PLC1, INP52, INP53, YMR1, SAC1, LSB6, STT4, FRQ1, PIK1, VPS15, VPS34, TOR1, MSS4, INP51, INP53,INP52, FAB1